One subsystem of 329854.497 (emmamglass/ProbioticsAndWomensHealth), a genome-scale metabolic model of Bacteroides intestinalis: 5 reactions and 5 genes.
The model file names no subsystems; reactions are grouped by the subsystem or pathway that their identifiers have in BiGG, VMH, KEGG or MetaCyc, so a group may be only a fragment of its pathway.
Gene identifiers with a prefix, such as mwa:E4K62_17995, appear to be sequence matches in KEGG and can belong to other species.

1. primary_alcohol:NAD+ oxidoreductase, EC 1.1.1.1, 1.1.1.71
   1-Alcohol + NAD <-> RCHO + NADH + H+  (cytosol)
   Genes: mwa:E4K62_17995 or rho:RHOM_16595 or bfr:BF1290

2. Butanoyl-CoA:oxygen 2-oxidoreductase, EC 1.3.3.6, 1.3.8.1, 1.3.99.-
   FAD + Butyryl-CoA <-> Crotonyl-CoA + FADH2  (cytosol)
   Genes: fnu:FN1424 or laj:A0128_11770

3. Lauroyl-CoA:(acceptor) 2,3-oxidoreductase, EC 1.3.3.6, 1.3.99.-, 1.3.99.13
   (2E)-Dodecenoyl-CoA + FADH2 -> Lauroyl-CoA + FAD  (cytosol)
   Genes: laj:A0128_11770

4. Octanoyl-CoA:oxygen 2-oxidoreductase, EC 1.3.3.6, 1.3.99.-, 1.3.99.13
   (2E)-Octenoyl-CoA + FADH2 -> Octanoyl-CoA + FAD  (cytosol)
   Genes: laj:A0128_11770

5. Decanoyl-CoA:(acceptor) 2,3-oxidoreductase, EC 1.3.3.6, 1.3.99.-, 1.3.99.13
   (2E)-Decenoyl-CoA + FADH2 -> Decanoyl-CoA + FAD  (cytosol)
   Genes: laj:A0128_11770

Subsystem: Fatty Acid Degradation